One carbon pool by folate - Escherichia coli APEC O78 (APEC)
KEGG pathway ecoa00670
Organism: Escherichia coli APEC O78 (APEC) (Prokaryotes > Bacteria > Enterobacteria > Escherichia)
The steps and any description are KEGG's general ones. This genome's genes are matched to them by orthology.
Class: Metabolism > Metabolism of cofactors and vitamins

[Betaine biosynthesis, choline => betaine (module M00555, complete in this genome)]
(1) Choline => Betaine aldehyde. Choline + Acceptor <=> Betaine aldehyde + Reduced acceptor (R01025, EC 1.1.99.1). Catalysed by choline dehydrogenase: APECO78_05080.
(2) Betaine aldehyde => Betaine. Betaine aldehyde + NAD+ + H2O <=> Betaine + NADH + 2 H+ (R02565, EC 1.2.1.8). Catalysed by betaine-aldehyde dehydrogenase: APECO78_05085. Alternatively: Betaine aldehyde + NADP+ + H2O <=> Betaine + NADPH + 2 H+ (R02566, EC 1.2.1.8). Catalysed by betaine-aldehyde dehydrogenase: APECO78_05085.

[C1-unit interconversion, prokaryotes (module M00140, partly present)]
(1) Tetrahydrofolate <=> 5,10-Methylenetetrahydrofolate. 5,10-Methylenetetrahydrofolate + Glycine + H2O <=> Tetrahydrofolate + L-Serine (R00945, EC 2.1.2.1). Catalysed by glycine hydroxymethyltransferase: APECO78_16485.
(2) 5,10-Methylenetetrahydrofolate <=> 5,10-Methenyltetrahydrofolate. 5,10-Methylenetetrahydrofolate + NADP+ <=> 5,10-Methenyltetrahydrofolate + NADPH (R01220, EC 1.5.1.5). Catalysed by methylenetetrahydrofolate dehydrogenase (NADP+) / methenyltetrahydrofolate cyclohydrolase: APECO78_06145.
(3) 5,10-Methenyltetrahydrofolate <=> 10-Formyltetrahydrofolate. 5,10-Methenyltetrahydrofolate + H2O <=> 10-Formyltetrahydrofolate + H+ (R01655, EC 3.5.4.9). Catalysed by methylenetetrahydrofolate dehydrogenase (NADP+) / methenyltetrahydrofolate cyclohydrolase: APECO78_06145.
(4) 10-Formyltetrahydrofolate <=> Tetrahydrofolate. Reaction R00943. No gene is listed for this step.

[Further reactions]
- L-Methionine => S-Adenosyl-L-methionine. Orthophosphate + Diphosphate + S-Adenosyl-L-methionine <=> ATP + L-Methionine + H2O (R00177, EC 2.5.1.6). Catalysed by S-adenosylmethionine synthetase: APECO78_18445.
- 5-Methyltetrahydrofolate <=> Tetrahydrofolate. 5-Methyltetrahydrofolate + L-Homocysteine <=> Tetrahydrofolate + L-Methionine (R00946, EC 2.1.1.13). Catalysed by 5-methyltetrahydrofolate--homocysteine methyltransferase: metH (APECO78_00840).
- Tetrahydrofolate <=> 5,10-Methylenetetrahydrofolate. [Protein]-S8-aminomethyldihydrolipoyllysine + Tetrahydrofolate <=> Dihydrolipoylprotein + 5,10-Methylenetetrahydrofolate + Ammonia (R04125, EC 2.1.2.10). Catalysed by glycine cleavage system T protein (aminomethyltransferase): APECO78_18240.
- 5,10-Methylenetetrahydrofolate <=> Dihydrofolate. dUMP + 5,10-Methylenetetrahydrofolate <=> Dihydrofolate + dTMP (R02101, EC 2.1.1.45). Catalysed by thymidylate synthase: thyA (APECO78_17740).
- Dihydrofolate <=> Tetrahydrofolate. Tetrahydrofolate + NAD+ <=> Dihydrofolate + NADH + H+ (R00936, EC 1.5.1.3). Catalysed by dihydrofolate reductase: APECO78_03700; dihydromonapterin reductase / dihydrofolate reductase: APECO78_11835.
- Dihydrofolate <=> Tetrahydrofolate. Tetrahydrofolate + NADP+ <=> Dihydrofolate + NADPH + H+ (R00939, EC 1.5.1.3). Catalysed by dihydrofolate reductase: APECO78_03700; dihydromonapterin reductase / dihydrofolate reductase: APECO78_11835.
- 5,10-Methylenetetrahydrofolate => 5-Methyltetrahydrofolate. 5-Methyltetrahydrofolate + NAD+ <=> 5,10-Methylenetetrahydrofolate + NADH + H+ (R07168, EC 1.5.1.54). Catalysed by methylenetetrahydrofolate reductase (NADH): APECO78_00495.
- 5,10-Methenyltetrahydrofolate => Folinic acid. Folinic acid <=> 5,10-Methenyltetrahydrofolate + H2O (R02300, EC 2.1.2.10). Catalysed by glycine cleavage system T protein (aminomethyltransferase): APECO78_18240.
- Folinic acid => 5,10-Methenyltetrahydrofolate. ATP + Folinic acid + H+ <=> ADP + Orthophosphate + 5,10-Methenyltetrahydrofolate (R02301, EC 6.3.3.2). Catalysed by 5-formyltetrahydrofolate cyclo-ligase: APECO78_18270.
- 5,10-Methenyltetrahydrofolate => Tetrahydrofolate. 5'-Phosphoribosylglycinamide + 5,10-Methenyltetrahydrofolate + H2O <=> 5'-Phosphoribosyl-N-formylglycinamide + Tetrahydrofolate (R04326, EC 2.1.2.2). Catalysed by phosphoribosylglycinamide formyltransferase 1: APECO78_16225.
- 10-Formyltetrahydrofolate => Tetrahydrofolate. 10-Formyltetrahydrofolate + H2O <=> Formate + Tetrahydrofolate (R00944, EC 3.5.1.10). Catalysed by formyltetrahydrofolate deformylase: APECO78_10030.
- 10-Formyltetrahydrofolate <=> Tetrahydrofolate. 10-Formyltetrahydrofolate + 5'-Phosphoribosylglycinamide <=> Tetrahydrofolate + 5'-Phosphoribosyl-N-formylglycinamide (R04325, EC 2.1.2.2). Catalysed by phosphoribosylglycinamide formyltransferase 1: APECO78_16225.
- 10-Formyltetrahydrofolate <=> Tetrahydrofolate. 10-Formyltetrahydrofolate + 1-(5'-Phosphoribosyl)-5-amino-4-imidazolecarboxamide <=> Tetrahydrofolate + 1-(5'-Phosphoribosyl)-5-formamido-4-imidazolecarboxamide (R04560, EC 2.1.2.3). Catalysed by phosphoribosylaminoimidazolecarboxamide formyltransferase / IMP cyclohydrolase: purH (APECO78_00795).
- Folate => Tetrahydrofolate. Tetrahydrofolate + 2 NAD+ <=> Folate + 2 NADH + 2 H+ (R00937, EC 1.5.1.3). Catalysed by dihydrofolate reductase: APECO78_03700.
- Folate => Tetrahydrofolate. Tetrahydrofolate + 2 NADP+ <=> Folate + 2 NADPH + 2 H+ (R00940, EC 1.5.1.3). Catalysed by dihydrofolate reductase: APECO78_03700.
- Folate <=> Dihydrofolate. Dihydrofolate + NAD+ <=> Folate + NADH + H+ (R02235, EC 1.5.1.3). Catalysed by dihydrofolate reductase: APECO78_03700.
- Folate <=> Dihydrofolate. Dihydrofolate + NADP+ <=> Folate + NADPH + H+ (R02236, EC 1.5.1.3). Catalysed by dihydrofolate reductase: APECO78_03700.

[Other genes on the map]
- APECO78_18230: glycine dehydrogenase [K00281; EC 1.4.4.2]
- APECO78_04020: dihydrolipoamide dehydrogenase [K00382; EC 1.8.1.4]
- APECO78_18235: glycine cleavage system protein H [K02437]

[Compounds on the reference map, across all species]
Tetrahydrofolate; 5,10-Methylenetetrahydrofolate; 10-Formyltetrahydrofolate; Dihydrofolate; 5-Methyltetrahydrofolate; 5,10-Methenyltetrahydrofolate; Folate; 5-Formiminotetrahydrofolate; Folinic acid

[Modules complete in this genome]
- Tetrahydrofolate biosynthesis, GTP => THF (M00126)
- Betaine biosynthesis, choline => betaine (M00555)
- Glycine cleavage system (M00621)

[Related pathways]
- Folate biosynthesis
